Pathway: Biosynthesis of nucleotide sugars - Sulfolobus sp. S-194
KEGG pathway sull01250
Organism: Sulfolobus sp. S-194 (Prokaryotes > Archaea > Thermoproteota > Sulfolobus)
Projected from a reference pathway through KEGG orthologs, so not all of it need apply to this organism.
Only part of this genome's gene assignments is listed here.
Class: Pathway map

[dTDP-L-Rha biosynthesis, Glc-1P => dTDP-L-Rha (module M00793, complete in this genome)]
Step 1: D-Glucose 1-phosphate => dTDP-glucose. dTTP + D-Glucose 1-phosphate <=> Diphosphate + dTDP-glucose (R02328, EC 2.7.7.24). Catalysed by glucose-1-phosphate thymidylyltransferase: EWF20_10445, EWF20_13090; UDP-N-acetylglucosamine diphosphorylase / glucose-1-phosphate thymidylyltransferase / UDP-N-acetylgalactosamine diphosphorylase / glucosamine-1-phosphate N-acetyltransferase / galactosamine-1-phosphate N-acetyltransferase: EWF20_03570.
Step 2: dTDP-glucose => dTDP-4-oxo-6-deoxy-D-glucose. dTDP-glucose <=> dTDP-4-oxo-6-deoxy-D-glucose + H2O (R06513, EC 4.2.1.46). Catalysed by dTDP-glucose 4,6-dehydratase: EWF20_10450.
Step 3: dTDP-4-oxo-6-deoxy-D-glucose <=> dTDP-4-dehydro-beta-L-rhamnose (R06514, EC 5.1.3.13). Catalysed by dTDP-4-dehydrorhamnose 3,5-epimerase: rfbC (EWF20_10435).
Step 4: dTDP-4-dehydro-beta-L-rhamnose => dTDP-L-rhamnose. dTDP-L-rhamnose + NADP+ <=> dTDP-4-dehydro-beta-L-rhamnose + NADPH + H+ (R02777, EC 1.1.1.133). Catalysed by dTDP-4-dehydrorhamnose reductase: EWF20_14330.

[UDP-GlcNAc biosynthesis, prokaryotes, Fru-6P => UDP-GlcNAc (module M00909, complete in this genome)]
Step 1: D-Fructose 6-phosphate => D-Glucosamine 6-phosphate. L-Glutamine + D-Fructose 6-phosphate <=> L-Glutamate + D-Glucosamine 6-phosphate (R00768, EC 2.6.1.16). Catalysed by glutamine---fructose-6-phosphate transaminase (isomerizing): glmS (EWF20_00135), glmS (EWF20_13100).
Step 2: D-Glucosamine 6-phosphate => alpha-D-Glucosamine 1-phosphate. alpha-D-Glucosamine 1-phosphate <=> D-Glucosamine 6-phosphate (R02060, EC 5.4.2.10). Catalysed by phosphogalactosamine/phosphoglucosamine mutase: glmM (EWF20_02150).
Step 3: alpha-D-Glucosamine 1-phosphate => N-Acetyl-alpha-D-glucosamine 1-phosphate. Acetyl-CoA + alpha-D-Glucosamine 1-phosphate <=> CoA + N-Acetyl-alpha-D-glucosamine 1-phosphate (R05332, EC 2.3.1.157). Catalysed by UDP-N-acetylglucosamine diphosphorylase / glucose-1-phosphate thymidylyltransferase / UDP-N-acetylgalactosamine diphosphorylase / glucosamine-1-phosphate N-acetyltransferase / galactosamine-1-phosphate N-acetyltransferase: EWF20_03570.
Step 4: N-Acetyl-alpha-D-glucosamine 1-phosphate => UDP-N-acetyl-alpha-D-glucosamine. UTP + N-Acetyl-alpha-D-glucosamine 1-phosphate <=> Diphosphate + UDP-N-acetyl-alpha-D-glucosamine (R00416, EC 2.7.7.23). Catalysed by UDP-N-acetylglucosamine diphosphorylase / glucose-1-phosphate thymidylyltransferase / UDP-N-acetylgalactosamine diphosphorylase / glucosamine-1-phosphate N-acetyltransferase / galactosamine-1-phosphate N-acetyltransferase: EWF20_03570.

[UDP-GalNAc biosynthesis, Fru-6P => UDP-GalNAc (module M01002, complete in this genome)]
Step 1: D-Fructose 6-phosphate => D-Glucosamine 6-phosphate. Reaction R00768 (glmS), as in step 1 of module M00909.
Step 2: D-Glucosamine 6-phosphate <=> D-Galactosamine 6-phosphate. Reaction R12220.
Step 3: D-Galactosamine 6-phosphate <=> alpha-D-Galactosamine 1-phosphate (R12221, EC 5.4.2.13). Catalysed by phosphogalactosamine/phosphoglucosamine mutase: glmM.
Step 4: alpha-D-Galactosamine 1-phosphate => N-Acetyl-alpha-D-galactosamine 1-phosphate. Acetyl-CoA + alpha-D-Galactosamine 1-phosphate <=> CoA + N-Acetyl-alpha-D-galactosamine 1-phosphate (R12242, EC 2.3.1.276). Catalysed by UDP-N-acetylglucosamine diphosphorylase / glucose-1-phosphate thymidylyltransferase / UDP-N-acetylgalactosamine diphosphorylase / glucosamine-1-phosphate N-acetyltransferase / galactosamine-1-phosphate N-acetyltransferase: EWF20_03570.
Step 5: N-Acetyl-alpha-D-galactosamine 1-phosphate => UDP-N-acetyl-D-galactosamine. UTP + N-Acetyl-alpha-D-galactosamine 1-phosphate <=> Diphosphate + UDP-N-acetyl-D-galactosamine (R10183, EC 2.7.7.83). Catalysed by UDP-N-acetylglucosamine diphosphorylase / glucose-1-phosphate thymidylyltransferase / UDP-N-acetylgalactosamine diphosphorylase / glucosamine-1-phosphate N-acetyltransferase / galactosamine-1-phosphate N-acetyltransferase: EWF20_03570.

[GDP-Man biosynthesis, Man => GDP-Man (module M01015, partly present)]
Step 1: D-Mannose => D-Mannose 6-phosphate. Reaction R01326.
Step 2: D-Mannose 6-phosphate <=> D-Mannose 1-phosphate (R01818, EC 5.4.2.8). Catalysed by phosphomannomutase / phosphoglucomutase: glmM.
Step 3: D-Mannose 1-phosphate => GDP-mannose. GTP + D-Mannose 1-phosphate <=> Diphosphate + GDP-mannose (R00885, EC 2.7.7.13). Catalysed by mannose-1-phosphate guanylyltransferase: EWF20_13625.

[Further reactions]
- alpha-D-Glucose 6-phosphate => D-Glucose 1-phosphate. D-Glucose 1-phosphate <=> alpha-D-Glucose 6-phosphate (R00959, EC 5.4.2.2). Catalysed by phosphomannomutase / phosphoglucomutase: glmM.
- UDP-glucose => UDP-6-sulfoquinovose. UDP-glucose + Sulfite <=> UDP-6-sulfoquinovose + H2O (R05775, EC 3.13.1.1). Catalysed by UDP-sulfoquinovose synthase: EWF20_13955.

[Modules complete in this genome]
- dTDP-L-Rha biosynthesis, Glc-1P => dTDP-L-Rha (M00793)
- UDP-GlcNAc biosynthesis, prokaryotes, Fru-6P => UDP-GlcNAc (M00909)
- UDP-GalNAc biosynthesis, Fru-6P => UDP-GalNAc (M01002)
